Xylene degradation in Burkholderia rhizoxinica (strain DSM 19002 / CIP 109453 / HKI 454)
Subsystem of Path2Models BMID000000141140, a genome-scale metabolic model of Burkholderia rhizoxinica (strain DSM 19002 / CIP 109453 / HKI 454). It holds 10 reactions and 10 genes.
The model assigns no subsystems; reactions are grouped by the KEGG pathway of their KEGG reaction, so a group may be only a fragment of its pathway. Arrows are two-way because the pipeline did not curate directions.

reaction | equation | compartment | EC | gene rule | PMID
R02601 | H2O + 2-Hydroxy-2,4-pentadienoate <-> 4-hydroxy-2-oxopentanoate | intracellular | 4.2.1.-, 4.2.1.80 | RBRH_00200 or MetaCyc_GJIB_2119_MONOMER | -
4-hydroxy-2-oxopentanoate pyruvate-lyase (acetaldehyde-forming) | pyruvate + acetaldehyde <-> 4-hydroxy-2-oxopentanoate | intracellular | 4.1.3.39 | RBRH_00203 or MetaCyc_GJIB_2116_MONOMER | -
R05298 | pyruvate + propanal <-> 4-hydroxy-2-oxohexanoate | intracellular | 4.1.3.-, 4.1.3.39 | RBRH_00203 or MetaCyc_GJIB_2116_MONOMER | -
R05297 | 2-Hydroxy-cis-hex-2,4-dienoate + H2O <-> 4-hydroxy-2-oxohexanoate | intracellular | 4.2.1.132, 4.2.1.80 | RBRH_00200 | -
2-Oxo-5-methyl-cis-muconate carboxy-lyase | H(+) + 5-methyl-2-oxo-3-hexene-1,6-dioate <-> CO(2) + 2-Hydroxy-cis-hex-2,4-dienoate | intracellular | 4.1.1.77 | RBRH_00201 | -
acetaldehyde:NAD+ oxidoreductase (CoA-acetylating) | H(+) + NADH(2-) + acetyl-CoA(4-) <-> CoA + acetaldehyde + NAD(+) | intracellular | 1.2.1.10 | RBRH_00202 or MetaCyc_GJIB_2117_MONOMER | -
4-Methylbenzyl alcohol:NAD+ oxidoreductase | H(+) + NADH(2-) + p-tolualdehyde <-> 4-methylbenzyl alcohol + NAD(+) | intracellular | 1.1.1.90 | RBRH_02691 or MetaCyc_GJIB_1591_MONOMER | -
R05347 | H(+) + NADH(2-) + m-tolualdehyde <-> 3-methylbenzyl alcohol + NAD(+) | intracellular | 1.1.1.90 | RBRH_02691 or MetaCyc_GJIB_1591_MONOMER | -
R05348 | H(+) + NADH(2-) + o-tolualdehyde <-> 2-Methylbenzyl alcohol + NAD(+) | intracellular | 1.1.1.90 | RBRH_02691 | -
2-hydroxy-5-methyl-cis,cis-muconic semialdehyde:NAD+ 6-oxidoreductase | H2O + 2-Hydroxy-5-methyl-cis,cis-muconic semialdehyde + NAD(+) <-> H(+) + H(+) + NADH(2-) + 2-Hydroxy-5-methyl-cis,cis-muconate | intracellular | 1.2.1.32 | RBRH_03003 | -